Pyrimidine metabolism in an organism or community that the file does not name
Subsystem of bin17.fa_assembly.RAST.mdl (vicru93/Community-scale-metabolic-modelling-in-AD), a genome-scale metabolic model of an organism or community that the file does not name. It holds 35 reactions and 42 genes.
The model file names no subsystems; reactions are grouped by the subsystem or pathway that their identifiers have in BiGG, VMH, KEGG or MetaCyc, so a group may be only a fragment of its pathway.

- ATP + CMP + H+ <-> ADP + CDP in the cytosol. ATP:CMP phosphotransferase (EC 2.7.4.25, 2.7.4.14), encoded by bin17.fa_assembly.RAST.CDS.1200 and bin17.fa_assembly.RAST.CDS.1200_mRNA.
- ATP + CDP -> ADP + CTP in the cytosol. ATP:CDP phosphotransferase (EC 2.7.4.6), no gene assigned.
- H2O + CTP -> PPi + CMP + 2 H+ in the cytosol. CTP diphosphohydrolase (diphosphate-forming) (EC 3.6.1.-, 3.6.1.8, 3.6.1.65), encoded by bin17.fa_assembly.RAST.CDS.2078 and bin17.fa_assembly.RAST.CDS.2078_mRNA.
- CTP + trdrd -> H2O + dCTP + trdox in the cytosol. 2'-Deoxyuridine 5'-triphosphate:oxydized-thioredoxin 2'-oxidoreductase (EC 1.17.4.2), no gene assigned.
- ATP + H+ + dCMP <-> ADP + dCDP in the cytosol. ATP:dCMP phosphotransferase (EC 2.7.4.25, 2.7.4.14), encoded by bin17.fa_assembly.RAST.CDS.1200 and bin17.fa_assembly.RAST.CDS.1200_mRNA.
- H2O + dCMP -> Phosphate + Deoxycytidine in the cytosol. 2'-Deoxycytidine 5'-monophosphate phosphohydrolase (EC 3.1.3.-, 3.1.3.5), encoded by bin17.fa_assembly.RAST.CDS.1613 and bin17.fa_assembly.RAST.CDS.51 and bin17.fa_assembly.RAST.CDS.51_mRNA and bin17.fa_assembly.RAST.CDS.1613_mRNA.
- H2O + H+ + dCMP -> NH3 + dUMP in the cytosol. dCMP aminohydrolase (EC 3.5.4.12), encoded by bin17.fa_assembly.RAST.CDS.1249 and bin17.fa_assembly.RAST.CDS.1249_mRNA.
- H2O + dUMP -> Phosphate + Deoxyuridine in the cytosol. 2'-Deoxyuridine 5'-monophosphate phosphohydrolase (EC 3.1.3.5), encoded by bin17.fa_assembly.RAST.CDS.1613 and bin17.fa_assembly.RAST.CDS.51 and bin17.fa_assembly.RAST.CDS.51_mRNA and bin17.fa_assembly.RAST.CDS.1613_mRNA.
- 5-10-Methylenetetrahydrofolate + dUMP -> dTMP + Dihydrofolate in the cytosol. 5,10-Methylenetetrahydrofolate:dUMP C-methyltransferase (EC 2.1.1.45), encoded by bin17.fa_assembly.RAST.CDS.753 and bin17.fa_assembly.RAST.CDS.753_mRNA.
- H2O + dTMP -> Phosphate + Thymidine in the cytosol. Thymidylate 5'-phosphohydrolase (EC 3.1.3.35, 3.1.3.5), encoded by bin17.fa_assembly.RAST.CDS.1613 and bin17.fa_assembly.RAST.CDS.51 and bin17.fa_assembly.RAST.CDS.51_mRNA and bin17.fa_assembly.RAST.CDS.1613_mRNA.
- ATP + H+ + dTMP -> ADP + dTDP in the cytosol. ATP:dTMP phosphotransferase (EC 2.7.4.12, 2.7.4.13, 2.7.4.9), no gene assigned.
- ATP + dTDP -> ADP + TTP in the cytosol. ATP:dTDP phosphotransferase (EC 2.7.4.6), no gene assigned.
- H2O + S-Dihydroorotate <-> H+ + N-Carbamoyl-L-aspartate in the cytosol. (S)-Dihydroorotate amidohydrolase (EC 3.5.2.3), encoded by bin17.fa_assembly.RAST.CDS.1552_mRNA and bin17.fa_assembly.RAST.CDS.1552.
- NAD + Hydrouracil <-> NADH + H+ + Uracil in the cytosol. 5,6-Dihydrouracil:NAD+ oxidoreductase (EC 1.3.1.1), encoded by bin17.fa_assembly.RAST.CDS.415 and bin17.fa_assembly.RAST.CDS.415_mRNA.
- Uracil + ribose-5-phosphate -> H2O + Pseudouridine 5'-phosphate in the cytosol. uracil hydro-lyase (adding D-ribose 5-phosphate;pseudouridine-5'-phosphate-forming) (EC 4.2.1.70, 3.2.-.-), encoded by bin17.fa_assembly.RAST.CDS.1007_mRNA and bin17.fa_assembly.RAST.CDS.1007.
- Uracil + PRPP -> PPi + H+ + UMP in the cytosol. UMP:diphosphate phospho-alpha-D-ribosyltransferase (EC 2.4.2.9), encoded by bin17.fa_assembly.RAST.CDS.649 and bin17.fa_assembly.RAST.CDS.24_mRNA and bin17.fa_assembly.RAST.CDS.649_mRNA and bin17.fa_assembly.RAST.CDS.24.
- H2O + UMP -> Phosphate + Uridine in the cytosol. Uridine 5'-monophosphate phosphohydrolase (EC 3.1.3.5), encoded by bin17.fa_assembly.RAST.CDS.1613 and bin17.fa_assembly.RAST.CDS.51 and bin17.fa_assembly.RAST.CDS.51_mRNA and bin17.fa_assembly.RAST.CDS.1613_mRNA.
- H2O + Uridine <-> Uracil + D-Ribose in the cytosol. Uridine ribohydrolase (EC 3.2.2.3, 3.2.2.8), encoded by bin17.fa_assembly.RAST.CDS.1808 and bin17.fa_assembly.RAST.CDS.1808_mRNA.
- H2O + Cytidine <-> D-Ribose + Cytosine in the cytosol. Cytidine ribohydrolase (EC 3.2.2.3, 3.2.2.8), encoded by bin17.fa_assembly.RAST.CDS.1808 and bin17.fa_assembly.RAST.CDS.1808_mRNA.
- ATP + H+ + UMP <-> ADP + UDP in the cytosol. ATP:UMP phosphotransferase (EC 2.7.4.22, 2.7.4.14, 2.7.4.4), encoded by bin17.fa_assembly.RAST.CDS.698.
- H2O + CMP -> Phosphate + Cytidine in the cytosol. Cytidine-5'-monophosphate phosphohydrolase (EC 3.1.3.91, 3.1.3.5), encoded by bin17.fa_assembly.RAST.CDS.1613 and bin17.fa_assembly.RAST.CDS.51 and bin17.fa_assembly.RAST.CDS.51_mRNA and bin17.fa_assembly.RAST.CDS.1613_mRNA.
- NAD + S-Dihydroorotate <-> NADH + H+ + Orotate in the cytosol. (S)-dihydroorotate:NAD+ oxidoreductase (EC 1.3.3.2, 1.3.1.14), encoded by bin17.fa_assembly.RAST.CDS.1476 and bin17.fa_assembly.RAST.CDS.1476_mRNA.
- PRPP + Orotate -> PPi + H+ + Orotidylic acid in the cytosol. Orotidine-5'-phosphate:diphosphate phospho-alpha-D-ribosyl-transferase (EC 2.4.2.10), no gene assigned.
- H+ + Orotidylic acid -> CO2 + UMP in the cytosol. orotidine-5'-phosphate carboxy-lyase (UMP-forming) (EC 4.1.1.23), encoded by bin17.fa_assembly.RAST.CDS.1553 and bin17.fa_assembly.RAST.CDS.1553_mRNA.
- H2O + Hydrouracil -> H+ + 3-Ureidopropanoate in the cytosol. 5,6-Dihydrouracil amidohydrolase (EC 3.5.2.2), encoded by bin17.fa_assembly.RAST.CDS.862.
- H2O + 2 H+ + 3-Ureidopropanoate -> CO2 + NH3 + beta-Alanine in the cytosol. N-Carbamoyl-beta-alanine amidohydrolase (EC 3.5.1.6), encoded by bin17.fa_assembly.RAST.CDS.1573 and bin17.fa_assembly.RAST.CDS.1573_mRNA.
- NAD + Dihydrothymine <-> NADH + H+ + Thymine in the cytosol. 5,6-Dihydrothymine:NAD+ oxidoreductase (EC 1.3.1.1), encoded by bin17.fa_assembly.RAST.CDS.415 and bin17.fa_assembly.RAST.CDS.415_mRNA.
- H2O + Dihydrothymine -> H+ + 3-Ureidoisobutyrate in the cytosol. 5,6-Dihydrothymine amidohydrolase (EC 3.5.2.2), encoded by bin17.fa_assembly.RAST.CDS.862.
- H2O + 2 H+ + 3-Ureidoisobutyrate -> CO2 + NH3 + 3-Aminoisobutanoate in the cytosol. 3-Ureidoisobutyrate amidohydrolase (EC 3.5.1.6), encoded by bin17.fa_assembly.RAST.CDS.1573 and bin17.fa_assembly.RAST.CDS.1573_mRNA.
- NADP + trdrd -> NADPH + H+ + trdox in the cytosol. NADPH:oxidized-thioredoxin oxidoreductase (EC 1.8.1.9, 1.6.4.5), encoded by bin17.fa_assembly.RAST.CDS.976_mRNA and bin17.fa_assembly.RAST.CDS.976 and bin17.fa_assembly.RAST.CDS.153_mRNA and bin17.fa_assembly.RAST.CDS.153.
- L-Aspartate + Carbamoylphosphate -> Phosphate + H+ + N-Carbamoyl-L-aspartate in the cytosol. Carbamoyl-phosphate:L-aspartate carbamoyltransferase (EC 2.1.3.2), no gene assigned.
- ATP + UDP -> ADP + UTP in the cytosol. ATP:UDP phosphotransferase (EC 2.7.4.6), no gene assigned.
- H2O + UTP -> PPi + 2 H+ + UMP in the cytosol. Uridine triphosphate pyrophosphohydrolase (EC 3.6.1.19, 3.6.1.8), encoded by bin17.fa_assembly.RAST.CDS.2078 and bin17.fa_assembly.RAST.CDS.2078_mRNA.
- H2O + ATP + L-Glutamine + UTP -> ADP + Phosphate + L-Glutamate + CTP + 2 H+ in the cytosol. UTP:L-glutamine amido-ligase (ADP-forming) (EC 6.3.4.2), encoded by bin17.fa_assembly.RAST.CDS.1339 and bin17.fa_assembly.RAST.CDS.81 and bin17.fa_assembly.RAST.CDS.905_mRNA and bin17.fa_assembly.RAST.CDS.81_mRNA and bin17.fa_assembly.RAST.CDS.905 and bin17.fa_assembly.RAST.CDS.1339_mRNA.
- ATP + NH3 + UTP -> ADP + Phosphate + CTP + 2 H+ in the cytosol. UTP:ammonia ligase(ADP-forming) (EC 6.3.4.2), encoded by bin17.fa_assembly.RAST.CDS.1339 and bin17.fa_assembly.RAST.CDS.81 and bin17.fa_assembly.RAST.CDS.905_mRNA and bin17.fa_assembly.RAST.CDS.81_mRNA and bin17.fa_assembly.RAST.CDS.905 and bin17.fa_assembly.RAST.CDS.1339_mRNA.